One subsystem of iJL197 (jclachance/iJL208), a genome-scale metabolic model of an organism or community that the file does not name: 17 reactions and 7 genes.

- L-alanyl-L-aspartate + H2O <-> L-Alanine + L-Aspartate in the cytosol. aminopeptidase, encoded by Mfl056 or (pepA and pepA and pepA) or map or Mfl241 or Mfl379.
- H2O + met-L-ala-L <-> L-Alanine + L-Methionine in the cytosol. aminopeptidase, encoded by Mfl056 or (pepA and pepA and pepA) or map or Mfl241 or Mfl379.
- ala-L-gln-L + H2O <-> L-Alanine + L-Glutamine in the cytosol. aminopeptidase, encoded by Mfl056 or (pepA and pepA and pepA) or map or Mfl241 or Mfl379.
- ala-L-glu-L + H2O <-> L-Alanine + L-Glutamate in the cytosol. aminopeptidase, encoded by Mfl056 or (pepA and pepA and pepA) or map or Mfl241 or Mfl379.
- L-alanylglycine + H2O <-> L-Alanine + Glycine in the cytosol. aminopeptidase, encoded by Mfl056 or (pepA and pepA and pepA) or map or Mfl241 or Mfl379.
- Alanylhistidine + H2O <-> L-Alanine + L-Histidine in the cytosol. aminopeptidase, encoded by Mfl056 or (pepA and pepA and pepA) or map or Mfl241 or Mfl379.
- N-L-Alanyl-L-leucine + H2O <-> L-Alanine + L-Leucine in the cytosol. aminopeptidase, encoded by Mfl056 or (pepA and pepA and pepA) or map or Mfl241 or Mfl379.
- N-L-alanyl-L-threonine + H2O <-> L-Alanine + L-Threonine in the cytosol. aminopeptidase, encoded by Mfl056 or (pepA and pepA and pepA) or map or Mfl241 or Mfl379.
- glycyl-L-glutamic acid + H2O <-> L-Glutamate + Glycine in the cytosol. aminopeptidase, encoded by Mfl056 or (pepA and pepA and pepA) or map or Mfl241 or Mfl379.
- N-Glycyl-L-methionine + H2O <-> Glycine + L-Methionine in the cytosol. aminopeptidase, encoded by Mfl056 or (pepA and pepA and pepA) or map or Mfl241 or Mfl379.
- N-glycyl-L-aspartic acid + H2O <-> L-Aspartate + Glycine in the cytosol. aminopeptidase, encoded by Mfl056 or (pepA and pepA and pepA) or map or Mfl241 or Mfl379.
- L-Proline, 1-glycyl- + H2O <-> Glycine + L-Proline in the cytosol. aminopeptidase, encoded by Mfl056 or (pepA and pepA and pepA) or map or Mfl241 or Mfl379.
- glycyl-L-asparagine + H2O <-> L-Asparagine + Glycine in the cytosol. aminopeptidase, encoded by Mfl056 or (pepA and pepA and pepA) or map or Mfl241 or Mfl379.
- L-Glycylglutamine + H2O <-> L-Glutamine + Glycine in the cytosol. aminopeptidase, encoded by Mfl056 or (pepA and pepA and pepA) or map or Mfl241 or Mfl379.
- L-Serine + 5,6,7,8-Tetrahydrofolate <-> Glycine + H2O + 5,10-Methylenetetrahydrofolate in the cytosol. glycine hydroxymethyltransferase, reversible (EC 2.1.2.1), encoded by glyA.
- Cys-Gly + H2O <-> L-Cysteine + Glycine in the cytosol. membrane alanyl aminopeptidase, no gene assigned.
- 1-Pyrroline-5-carboxylate + 2 H+ + NADPH -> NADP+ + L-Proline in the cytosol. pyrroline-5-carboxylate reductase (EC 1.5.1.2), encoded by Mfl045.

Genes: Mfl056, pepA, map, Mfl241, Mfl379, glyA, Mfl045

Subsystem: Amino acid salvage